Transport [c, gm] in Saccharomyces cerevisiae S288C
Subsystem of Model Exported from COBRA Toolbox (hongzhonglu/yeast_GEM_multi_omics_analysis), a genome-scale metabolic model of Saccharomyces cerevisiae S288C. It holds 6 reactions.

- H2O (s_0803) ⇌ H2O (s_2994) in the cytoplasm. H2O transport, cytoplasm-Golgi membrane, no gene assigned.
- phosphate (s_1322) ⇌ phosphate (s_2995) in the cytoplasm. phosphate transport, cytoplasm-Golgi membrane, no gene assigned.
- H+ (s_0794) ⇌ H+ (s_3146) in the cytoplasm. H+ transport, cytoplasm-Golgi membrane, no gene assigned.
- CO2 (s_0456) ⇌ CO2 (s_3147) in the cytoplasm. carbon dioxide transport, cytoplasm-Golgi membrane, no gene assigned.
- ATP (s_0434) ⇌ ATP (s_3359) in the cytoplasm. ATP transport, cytoplasm-Golgi membrane, no gene assigned.
- ADP (s_0394) ⇌ ADP (s_3360) in the cytoplasm. ADP transport, cytoplasm-Golgi membrane, no gene assigned.